AGORA2 Escherichia coli DEC10E: Folate metabolism
Organism: Escherichia coli DEC10E
29 reactions and 35 genes.

1. 4-amino-4-deoxychorismate synthase, EC 2.6.1.85
   chorismate + L-glutamine => 4-amino-4-deoxychorismate + L-glutamate  (cytosol)
   Genes: 868184.3.2082_22.peg or 868184.3.3852_21.peg

2. 4-aminobenzoate synthase, EC 4.1.3.38
   4-amino-4-deoxychorismate => 4-Aminobenzoate + H+ + Pyruvate  (cytosol)
   Genes: 868184.3.1287.peg

3. dihydropteroate synthase, EC 2.5.1.15
   2-Amino-4-hydroxy-6-hydroxymethyl-7,8-dihydropteridine + 4-Aminobenzoate => Dihydropteroate + H2O  (cytosol)
   Genes: (BE83_RS06790 or WP_000764731.1) or WP_000445228.1

4. dihydrofolate synthase, EC 6.3.2.12
   ATP + Dihydropteroate + L-glutamate => ADP + 7,8-Dihydrofolate + H+ + phosphate  (cytosol)
   Genes: 868184.3.2703_11_19.peg

5. dihydrofolate reductase, EC 1.5.1.3
   7,8-Dihydrofolate + NADP+ <=> Folate + NADPH  (cytosol)
   Genes: BE83_RS15160 or (BE83_RS23030 or WP_000624375.1)

6. Dihydrofolate Reductase, EC 1.5.1.3
   7,8-Dihydrofolate + H+ + NADPH <=> NADP+ + 5,6,7,8-Tetrahydrofolate  (cytosol)
   Genes: 868184.3.69_12.peg

7. 5-Formyltetrahydrofolate:L-glutamate N-formiminotransferase
   5-formyltetrahydrofolate(2-) + L-glutamate <=> H+ + N-Formyl-L-glutamate + 5,6,7,8-Tetrahydrofolate  (cytosol)
   Genes: BE83_RS28780 or WP_001300269.1 or WP_000004432.1 or BE83_RS06285

8. TetrahydrofolateL-glutamate gamma-ligase (ADP-forming), EC 6.3.2.17
   ATP + L-glutamate + 5,6,7,8-Tetrahydrofolate => ADP + H+ + phosphate + Tetrahydrofolyl-[Glu](2)  (cytosol)
   Genes: 868184.3.2703_11_19.peg

9. Glutamate formiminotransferase (EC 2.1.2.5) @ Glutamate formyltransferase
   5-Formiminotetrahydrofolate + L-glutamate <=> N-Formimidoyl-L-glutamate + H+ + 5,6,7,8-Tetrahydrofolate  (cytosol)
   Genes: WP_000004432.1 or WP_001300269.1 or BE83_RS28780 or BE83_RS06285

10. Glycine Cleavage System, EC 2.1.2.10
   Glycine + NAD+ + 5,6,7,8-Tetrahydrofolate => CO2 + 5,10-Methylenetetrahydrofolate + NADH + Ammonium  (cytosol)
   Genes: WP_001028614.1 or BE83_RS10350

11. methylenetetrahydrofolate reductase NADPH2, EC 1.5.1.20
   5-Methyltetrahydrofolate + NADP+ <=> 2 H+ + 5,10-Methylenetetrahydrofolate + NADPH  (cytosol)
   Genes: WP_000007520.1 or BE83_RS02650

12. Methylenetetrahydrofolate Dehydrogenase (NADP), EC 1.5.1.5
   5,10-Methylenetetrahydrofolate + NADP+ <=> 5,10-Methenyltetrahydrofolate + NADPH  (cytosol)
   Genes: BE83_RS20685 and BE83_RS20685

13. aminomethyltransferase
   5-formyltetrahydrofolate(2-) + H+ <=> H2O + 5,10-Methenyltetrahydrofolate  (cytosol)
   Genes: BE83_RS10350 or WP_001028614.1

14. Methenyltetrahydrofolate Cyclohydrolase, EC 3.5.4.9
   H2O + 5,10-Methenyltetrahydrofolate <=> 10-Formyltetrahydrofolate + H+  (cytosol)
   Genes: BE83_RS20685 and BE83_RS20685

15. Folylpolyglutamate Synthetase (10Fthf), EC 6.3.2.17
   10-Formyltetrahydrofolate + ATP + 4 L-glutamate => 10-formyltetrahydrofolate-[Glu](5) + ADP + 3 H2O + H+ + phosphate  (cytosol)
   Genes: BE83_RS11270 and BE83_RS11270

16. formyltetrahydrofolate deformylase, EC 3.5.1.10
   10-Formyltetrahydrofolate + H2O => Formate + H+ + 5,6,7,8-Tetrahydrofolate  (cytosol)
   Genes: BE83_RS16920 or WP_000555849.1

17. rxn03005
   N2-Formyl-N1-(5-phospho-D-ribosyl)glycinamide + 2 H+ + 5,6,7,8-Tetrahydrofolate <=> N1-(5-Phospho-D-ribosyl)glycinamide + H2O + 5,10-Methenyltetrahydrofolate  (cytosol)
   Genes: BE83_RS10350 or WP_001028614.1

18. dihydropteroate synthase, EC 2.5.1.15
   2-Amino-4-hydroxy-6-hydroxymethyl-7,8-dihydropteridine diphosphate + 4-Aminobenzoate => Dihydropteroate + Diphosphate  (cytosol)
   Genes: 868184.3.3689.peg

19. alkaline phosphatase (Dihydroneopterin), EC 3.1.3.1
   7,8-dihydroneopterin 3-triphosphate(4-) + 3 H2O => Dihydroneopterin + 2 H+ + 3 phosphate  (cytosol)
   Genes: WP_000814402.1 or BE83_RS21395 or WP_001180881.1

20. dihydroneopterin aldolase, EC 4.1.2.25
   Dihydroneopterin => 2-Amino-4-hydroxy-6-hydroxymethyl-7,8-dihydropteridine + glycolaldehyde  (cytosol)
   Genes: 868184.3.3558_7.peg

21. 2-amino-4-hydroxy-6-hydroxymethyldihydropteridine diphosphokinase, EC 2.7.6.3
   2-Amino-4-hydroxy-6-hydroxymethyl-7,8-dihydropteridine + ATP => 2-Amino-4-hydroxy-6-hydroxymethyl-7,8-dihydropteridine diphosphate + AMP + H+  (cytosol)
   Genes: 868184.3.165.peg

22. Meso-diaminopimelate D-dehydrogenase, EC 1.4.1.16
   meso-2,6-Diaminoheptanedioate + H2O + NADP+ <=> H+ + L-2-Amino-6-oxopimelate + NADPH + Ammonium  (cytosol)
   Genes: 868184.3.3221.peg

23. Dihydroneopterin triphosphate pyrophosphatase, EC 3.6.1.-
   7,8-dihydroneopterin 3-triphosphate(4-) + H2O => Dihydroneopterin monophosphate + H+ + Diphosphate  (cytosol)

24. Dihydroneopterin monophosphate dephosphorylase, EC 3.6.1.-
   Dihydroneopterin monophosphate + H2O => Dihydroneopterin + phosphate  (cytosol)

25. 5-Formethyltetrahydrofolate Cyclo-Ligase, EC 6.3.3.2
   5-formyltetrahydrofolate(2-) + ATP => ADP + 5,10-Methenyltetrahydrofolate + phosphate  (cytosol)
   Genes: BE83_RS08470 or WP_000192748.1

26. GTP 7, 8-8, 9-Dihydrolase, EC 3.5.4.16
   GTP + H2O => Formamidopyrimidine nucleoside triphosphate  (cytosol)
   Genes: BE83_RS12105 or (WP_001065695.1 or BE83_RS03205)

27. Formamidopyrimidine Nucleoside Triphosphate 7, 8-8, 9-Dihydrolase, EC 3.5.4.16
   Formamidopyrimidine nucleoside triphosphate + H2O => 2,5-Diaminopyrimidine nucleoside triphosphate + Formate + H+  (cytosol)
   Genes: BE83_RS12105 or (WP_001065695.1 or BE83_RS03205)

28. GTP 7, 8-8, 9-Dihydrolase, EC 3.5.4.16
   2,5-Diaminopyrimidine nucleoside triphosphate => 2,5-Diamino-6-(5-triphosphoryl-3,4-trihydroxy-2-oxopentyl)- amino-4-oxopyrimidine  (cytosol)
   Genes: BE83_RS12105 or (WP_001065695.1 or BE83_RS03205)

29. 2-Amino-4-Hydroxy-6- (Erythro-1, 2, 3-Trihydroxypropyl) Dihydropteridine Triphosphate 7, 8-8, 9-Dihydrolase, EC 3.5.4.16
   7,8-dihydroneopterin 3-triphosphate(4-) + H2O => 2,5-Diamino-6-(5-triphosphoryl-3,4-trihydroxy-2-oxopentyl)- amino-4-oxopyrimidine  (cytosol)
   Genes: BE83_RS12105 or (BE83_RS03205 or WP_001065695.1)

Genes: BE83_RS28780, WP_001300269.1, WP_000004432.1, BE83_RS06285, 868184.3.1287.peg, 868184.3.2082_22.peg, 868184.3.3852_21.peg, WP_000814402.1, BE83_RS21395, WP_001180881.1, 868184.3.3221.peg, BE83_RS15160, BE83_RS23030, WP_000624375.1, 868184.3.69_12.peg, 868184.3.2703_11_19.peg, 868184.3.3558_7.peg, BE83_RS06790, WP_000764731.1, WP_000445228.1, 868184.3.3689.peg, BE83_RS10350, WP_001028614.1, BE83_RS11270, BE83_RS08470, WP_000192748.1, BE83_RS16920, WP_000555849.1, 868184.3.165.peg, WP_000007520.1, BE83_RS02650, BE83_RS20685, BE83_RS12105, WP_001065695.1, BE83_RS03205